Lysine degradation in an organism or community that the file does not name
Subsystem of Aliivibrio_sp_A23_bc67_testmultiplegenomes (TheMEMOLab/SalmonMicrobialGenomeAtlas_SMGA), a genome-scale metabolic model of an organism or community that the file does not name. It holds 8 reactions and 7 genes.
The model file names no subsystems; reactions are grouped by the subsystem or pathway that their identifiers have in BiGG, VMH, KEGG or MetaCyc, so a group may be only a fragment of its pathway.

- O2 + NADPH + L-Lysine -> H2O + NADP+ + N6-Hydroxy-L-lysine in the cytosol. L lysine NADPH oxygen oxidoreductase 6 hydroxylating (EC 1.14.13.59), encoded by Aliivibrio_sp._A23_bc67__testmultiplegenomes.RAST.CDS.3890 or Aliivibrio_sp._A23_bc67__testmultiplegenomes.RAST.CDS.3890.
- Acetyl-CoA + N6-Hydroxy-L-lysine -> CoA + N6-Acetyl-N6-hydroxylysine in the cytosol. Acetyl CoA N6 hydroxy L lysine 6 acetyltransferase (EC 2.3.1.102), encoded by Aliivibrio_sp._A23_bc67__testmultiplegenomes.RAST.CDS.3888 or Aliivibrio_sp._A23_bc67__testmultiplegenomes.RAST.CDS.3888.
- ATP + Citrate + N6-Acetyl-N6-hydroxylysine <-> 2 H+ + Diphosphate + AMP + 2-[2-({(1S)-5-[acetyl(hydroxy)amino]-1-carboxylatopentyl}amino)-2-oxoethyl]-2-hydroxysuccinate in the cytosol. citrate N6 acetyl N6 hydroxy L lysine ligase AMP forming (EC 6.3.2.38), encoded by Aliivibrio_sp._A23_bc67__testmultiplegenomes.RAST.CDS.3887.
- ATP + N6-Acetyl-N6-hydroxylysine + 2-[2-({(1S)-5-[acetyl(hydroxy)amino]-1-carboxylatopentyl}amino)-2-oxoethyl]-2-hydroxysuccinate <-> 2 H+ + Diphosphate + AMP + Aerobactin in the cytosol. N2 citryl N6 acetyl N6 hydroxy L lysine N6 acetyl N6 hydroxy L lysine ligase AMP forming (EC 6.3.2.39), encoded by Aliivibrio_sp._A23_bc67__testmultiplegenomes.RAST.CDS.3889.
- L-Lysine <-> (3S)-3,6-Diaminohexanoate in the cytosol. L Lysine 2 3 aminomutase (EC 5.4.3.2), encoded by Aliivibrio_sp._A23_bc67__testmultiplegenomes.RAST.CDS.463.
- H+ + L-Lysine -> CO2 + 1,5-Diaminopentane in the cytosol. L lysine carboxy lyase cadaverine forming (EC 4.1.1.18), encoded by Aliivibrio_sp._A23_bc67__testmultiplegenomes.RAST.CDS.741.
- H+ + NADH + Crotonoyl-CoA -> NAD+ + Butanoyl-CoA in the cytosol. Butanoyl CoA acceptor 2 3 oxidoreductase (EC 1.3.1.44, 1.3.8.1), encoded by Aliivibrio_sp._A23_bc67__testmultiplegenomes.RAST.CDS.2129.
- 6-Amino-2-oxohexanoate -> H2O + H+ + Delta1-Piperideine-2-carboxylate in the cytosol. R04175, encoded by unknown gene.

Genes: Aliivibrio_sp._A23_bc67__testmultiplegenomes.RAST.CDS.3890, Aliivibrio_sp._A23_bc67__testmultiplegenomes.RAST.CDS.463, Aliivibrio_sp._A23_bc67__testmultiplegenomes.RAST.CDS.741, Aliivibrio_sp._A23_bc67__testmultiplegenomes.RAST.CDS.2129, Aliivibrio_sp._A23_bc67__testmultiplegenomes.RAST.CDS.3888, Aliivibrio_sp._A23_bc67__testmultiplegenomes.RAST.CDS.3887, Aliivibrio_sp._A23_bc67__testmultiplegenomes.RAST.CDS.3889